Reactions with no subsystem in an organism or community that the file does not name (part 3 of 4)
Subsystem of unknown_taxon_SEED_model (freiburgermsu/CommScores), a genome-scale metabolic model of an organism or community that the file does not name. It holds 389 reactions and 559 genes.

183. Lysophospholipase L2 (2-acylglycerophosphoethanolamine, n-C16:1), EC 3.1.1.5
   H2O + 2-Acyl-sn-glycero-3-phosphoethanolamine hexadec-9-enoyl ⇌ H+ + Glycerophosphoethanolamine + hexadecenoate  (cytosol)
   Genes: PAr_S19_assembly.RAST.CDS.1470 or PAr_S19_assembly.RAST.CDS.1470_mRNA or PAr_S19_assembly.RAST.CDS.2591

184. Lysophospholipase L1 (2-acylglycerophosphoethanolamine, n-C14:1) (periplasm), EC 3.1.1.5
   H2O + 1-Acyl-sn-glycero-3-phosphoethanolamine tetradec-7-enoyl ⇌ H+ + Glycerophosphoethanolamine + tetradecenoate  (cytosol)
   Genes: PAr_S19_assembly.RAST.CDS.1470 or PAr_S19_assembly.RAST.CDS.1470_mRNA or PAr_S19_assembly.RAST.CDS.2591

185. 2-acyl-glycerophospho-ethanolamine acyltransferase (n-C14:1), EC 2.3.1.40
   ATP + tetradecenoate + 2-Acyl-sn-glycero-3-phosphoethanolamine tetradec-7-enoyl → PPi + AMP + H+ + phosphatidylethanolamine ditetradec-7-enoyl  (cytosol)
   Genes: PAr_S19_assembly.RAST.CDS.3757

186. 2-acyl-glycerophospho-glycerol acyltransferase (n-C18:1), EC 2.3.1.40
   ATP + octadecenoate + 2-Acyl-sn-glycero-3-phosphoglycerol octadec-11-enoyl → PPi + AMP + H+ + Phosphatidylglycerol dioctadec-11-enoyl  (cytosol)
   Genes: PAr_S19_assembly.RAST.CDS.3757

187. 2-acyl-glycerophospho-ethanolamine acyltransferase (n-C18:1), EC 2.3.1.40
   ATP + octadecenoate + 2-Acyl-sn-glycero-3-phosphoethanolamine octadec-11-enoyl → PPi + AMP + H+ + phosphatidylethanolamine dioctadec-11-enoyl  (cytosol)
   Genes: PAr_S19_assembly.RAST.CDS.3757

188. fatty-acid--CoA ligase (octadecenoate)
   ATP + CoA + octadecenoate → PPi + AMP + Octadecenoyl-CoA  (cytosol)
   Genes: PAr_S19_assembly.RAST.CDS.2048 or PAr_S19_assembly.RAST.CDS.2048_mRNA or PAr_S19_assembly.RAST.CDS.2426 or PAr_S19_assembly.RAST.CDS.2426_mRNA or PAr_S19_assembly.RAST.CDS.2592 or PAr_S19_assembly.RAST.CDS.2592_mRNA or PAr_S19_assembly.RAST.CDS.2593 or PAr_S19_assembly.RAST.CDS.2593_mRNA or PAr_S19_assembly.RAST.CDS.2741 or PAr_S19_assembly.RAST.CDS.2741_mRNA

189. stearoyl-1-acylglycerol-3-phosphate O-acyltransferase, EC 2.3.1.51
   H+ + strcoa + 1-octadecanoyl-sn-glycerol 3-phosphate → CoA + 1,2-dioctadecanoyl-sn-glycerol 3-phosphate  (cytosol)
   Genes: PAr_S19_assembly.RAST.CDS.5988

190. CDP-diacylglycerol synthetase (n-C18:0), EC 2.7.7.41
   CTP + 1,2-dioctadecanoyl-sn-glycerol 3-phosphate → PPi + H+ + CDP-1,2-dioctadecanoylglycerol  (cytosol)
   Genes: PAr_S19_assembly.RAST.CDS.5987 or PAr_S19_assembly.RAST.CDS.5987_mRNA or PAr_S19_assembly.RAST.CDS.673 or PAr_S19_assembly.RAST.CDS.673_mRNA

191. Sulfate adenyltransferase
   H2O + ATP + GTP + Sulfate → Phosphate + PPi + GDP + H+ + APS  (cytosol)
   Genes: (PAr_S19_assembly.RAST.CDS.913 or PAr_S19_assembly.RAST.CDS.913_mRNA) and PAr_S19_assembly.RAST.CDS.912

192. succinate dehyrdogenase
   FADH2 + Ubiquinone-8 → FAD + H+ + Ubiquinol-8  (cytosol)
   Genes: (PAr_S19_assembly.RAST.CDS.6284 or PAr_S19_assembly.RAST.CDS.6284_mRNA) and (PAr_S19_assembly.RAST.CDS.6285 or PAr_S19_assembly.RAST.CDS.6285_mRNA) and (PAr_S19_assembly.RAST.CDS.6283 or PAr_S19_assembly.RAST.CDS.6283_mRNA) and (PAr_S19_assembly.RAST.CDS.6282 or PAr_S19_assembly.RAST.CDS.6282_mRNA)

193. P1 P5 bis5 adenosylpentaphosphate nucleotidohydrolase ATP forming, EC 3.6.1.61
   H2O + Bis(5'-adenosyl) pentaphosphate ⇌ ATP + ADP  (cytosol)
   Genes: PAr_S19_assembly.RAST.CDS.5858 or PAr_S19_assembly.RAST.CDS.5858_mRNA

194. Methyltransferase, EC 2.1.1.-
   S-Adenosyl-L-methionine + Tetrahydropteroyltri-L-glutamate → S-Adenosyl-homocysteine + H+ + 5-Methyltetrahydropteroyltri-L-glutamate  (cytosol)
   Genes: PAr_S19_assembly.RAST.CDS.5641 or PAr_S19_assembly.RAST.CDS.5641_mRNA

195. diacylglycerol kinase (n-C14:1), EC 2.7.1.107
   ATP + 1,2-Diacyl-sn-glycerol ditetradec-7-enoyl → ADP + 1,2-ditetradec-7-enoyl-sn-glycerol 3-phosphate  (cytosol)
   Genes: PAr_S19_assembly.RAST.CDS.615 or PAr_S19_assembly.RAST.CDS.615_mRNA

196. CDP-diacylglycerol synthetase (n-C14:1), EC 2.7.7.41
   CTP + 1,2-ditetradec-7-enoyl-sn-glycerol 3-phosphate → PPi + H+ + CDP-1,2-ditetradec-7-enoylglycerol  (cytosol)
   Genes: PAr_S19_assembly.RAST.CDS.5987 or PAr_S19_assembly.RAST.CDS.5987_mRNA or PAr_S19_assembly.RAST.CDS.673 or PAr_S19_assembly.RAST.CDS.673_mRNA

197. anteisoheptadecanoyl-Diacylglycerol kinase, EC 2.7.1.107
   ATP + 1,2-Dianteisoheptadecanoyl-sn-glycerol ⇌ ADP + 1,2-dianteisoheptadecanoyl-sn-glycerol 3-phosphate  (cytosol)
   Genes: PAr_S19_assembly.RAST.CDS.615 or PAr_S19_assembly.RAST.CDS.615_mRNA

198. anteisoheptadecanoyl-phosphatidate cytidylyltransferase, EC 2.7.7.41
   CTP + 1,2-dianteisoheptadecanoyl-sn-glycerol 3-phosphate → PPi + H+ + CDP-1,2-dianteisoheptadecanoylglycerol  (cytosol)
   Genes: PAr_S19_assembly.RAST.CDS.5987 or PAr_S19_assembly.RAST.CDS.5987_mRNA or PAr_S19_assembly.RAST.CDS.673 or PAr_S19_assembly.RAST.CDS.673_mRNA

199. FMNH2-dependent monooxygenase (sulfoacetate)
   O2 + FMNH2 + Sulfoacetate → H2O + Glyoxalate + FMN + H+ + Sulfite  (cytosol)
   Genes: PAr_S19_assembly.RAST.CDS.1452 or PAr_S19_assembly.RAST.CDS.1452_mRNA or PAr_S19_assembly.RAST.CDS.3538 or PAr_S19_assembly.RAST.CDS.3538_mRNA

200. D-O-Phosphoserine phosphohydrolase, EC 3.1.3.3
   H2O + D-O-Phosphoserine → Phosphate + D-Serine  (cytosol)
   Genes: PAr_S19_assembly.RAST.CDS.2075

201. 13-methyl-3-oxo-tetra-decanoyl-ACP:NADP+ oxidoreductase, EC 1.1.1.0
   NADPH + H+ + 13-methyl-3-oxo-tetra-decanoyl-ACP ⇌ NADP + 13-methyl-3-hydroxy-tetra-decanoyl-ACP  (cytosol)
   Genes: PAr_S19_assembly.RAST.CDS.234 or PAr_S19_assembly.RAST.CDS.234_mRNA

202. 13-methyl-3-hydroxy-tetra-decanoyl-ACP hydro-lyase, EC 4.2.1.0
   13-methyl-3-hydroxy-tetra-decanoyl-ACP ⇌ H2O + 13-methyl-trans-tetra-dec-2-enoyl-ACP  (cytosol)
   Genes: PAr_S19_assembly.RAST.CDS.2734

203. 13-methyl-trans-tetra-dec-2-enoyl-ACP:NAD+ oxidoreductase (A-specific), EC 1.3.1.0
   NADH + H+ + 13-methyl-trans-tetra-dec-2-enoyl-ACP → NAD + 13-methyl-tetra-decanoyl-ACP  (cytosol)
   Genes: PAr_S19_assembly.RAST.CDS.5404 or PAr_S19_assembly.RAST.CDS.5404_mRNA

204. ATP L selenomethione S adenosyltransferase, EC 2.5.1.6
   H2O + ATP + Selenomethionine → Phosphate + PPi + H+ + Se-Adenosylselenomethionine  (cytosol)
   Genes: PAr_S19_assembly.RAST.CDS.1597 or PAr_S19_assembly.RAST.CDS.1597_mRNA

205. (S)-Malate:oxygen oxidoreductase, EC 1.1.3.3
   O2 + L-Malate → H2O2 + Oxaloacetate  (cytosol)
   Genes: PAr_S19_assembly.RAST.CDS.2433 or PAr_S19_assembly.RAST.CDS.2433_mRNA or PAr_S19_assembly.RAST.CDS.6084 or PAr_S19_assembly.RAST.CDS.6084_mRNA

206. 8-methyl-3-oxo-nonanoyl-ACP:NADP+ oxidoreductase, EC 1.1.1.0
   NADPH + H+ + 8-methyl-3-oxo-nonanoyl-ACP ⇌ NADP + 8-methyl-3-hydroxy-nonanoyl-ACP  (cytosol)
   Genes: PAr_S19_assembly.RAST.CDS.234 or PAr_S19_assembly.RAST.CDS.234_mRNA

207. NAD kinase (dTTP), EC 2.7.1.23
   NAD + TTP → NADP + H+ + dTDP  (cytosol)
   Genes: PAr_S19_assembly.RAST.CDS.5385 or PAr_S19_assembly.RAST.CDS.5385_mRNA

208. palmitoyl-lipoteichoic acid synthesis (n=24), linked, N-acetylglucosamine substituted, EC 2.7.8.-
   24 UDP-N-acetylglucosamine + Palmitoyllipoteichoic acid (n=24), linked, unsubstituted ⇌ 24 UDP + Palmitoyllipoteichoic acid (n=24), linked, N-acetyl-D-glucosamine  (cytosol)
   Genes: PAr_S19_assembly.RAST.CDS.3413 or PAr_S19_assembly.RAST.CDS.3413_mRNA

209. methionyl aminopeptidase
   H2O + gly-pro-L → Glycine + L-Proline  (cytosol)
   Genes: (PAr_S19_assembly.RAST.CDS.680 or PAr_S19_assembly.RAST.CDS.680_mRNA) or (PAr_S19_assembly.RAST.CDS.793 or PAr_S19_assembly.RAST.CDS.793_mRNA) or (PAr_S19_assembly.RAST.CDS.2036 or PAr_S19_assembly.RAST.CDS.2036_mRNA) or (PAr_S19_assembly.RAST.CDS.5380 or PAr_S19_assembly.RAST.CDS.5380_mRNA)

210. proline oxidase, EC 1.5.1.2
   L-Proline + Ubiquinone-8 → H+ + 1-Pyrroline-5-carboxylate + Ubiquinol-8  (cytosol)
   Genes: PAr_S19_assembly.RAST.CDS.4176

211. (S)-2-methylbutanoyl-CoA:oxygen 2,3-oxidoreductase, EC 1.3.99.2
   O2 + 2 2-Methylbutyryl-CoA → 2 H2O + 2 Tiglyl-CoA  (cytosol)
   Genes: PAr_S19_assembly.RAST.CDS.6111 or PAr_S19_assembly.RAST.CDS.6111_mRNA

212. FACOAL150(anteiso), EC 6.2.1.3
   ATP + CoA + fa4 → PPi + AMP + fa4coa  (cytosol)
   Genes: PAr_S19_assembly.RAST.CDS.2048 or PAr_S19_assembly.RAST.CDS.2048_mRNA or PAr_S19_assembly.RAST.CDS.2426 or PAr_S19_assembly.RAST.CDS.2426_mRNA or PAr_S19_assembly.RAST.CDS.2592 or PAr_S19_assembly.RAST.CDS.2592_mRNA or PAr_S19_assembly.RAST.CDS.2593 or PAr_S19_assembly.RAST.CDS.2593_mRNA or PAr_S19_assembly.RAST.CDS.2741 or PAr_S19_assembly.RAST.CDS.2741_mRNA

213. N-Acetyl-D-glucosamine(anhydrous)N-Acetylmuramyl-tetrapeptide beta -1,4-N-acetylglucosaminidase
   H2O + N-Acetyl-D-glucosamine(anhydrous)N-Acetylmuramyl-tetrapeptide ⇌ N-Acetyl-D-glucosamine + 1,6-anhydrous-N-Acetylmuramyl-tetrapeptide  (cytosol)
   Genes: PAr_S19_assembly.RAST.CDS.1649 or PAr_S19_assembly.RAST.CDS.1649_mRNA

214. anhydrous-N-Acetylmuramyl-tetrapeptide amidase
   H2O + 1,6-anhydrous-N-Acetylmuramyl-tetrapeptide ⇌ L-alanine-D-glutamate-meso-2,6-diaminoheptanedioate-D-alanine + 1,6-anhydrous-N-Acetylmuramate  (cytosol)
   Genes: (PAr_S19_assembly.RAST.CDS.1076 or PAr_S19_assembly.RAST.CDS.5561 or PAr_S19_assembly.RAST.CDS.5561_mRNA) or (PAr_S19_assembly.RAST.CDS.1076 or PAr_S19_assembly.RAST.CDS.1187 or PAr_S19_assembly.RAST.CDS.1187_mRNA or PAr_S19_assembly.RAST.CDS.4254 or PAr_S19_assembly.RAST.CDS.4254_mRNA)

215. UDP-N-acetylmuramate:L-alanyl-gamma-D-glutamyl-meso-diaminopimelate-D-alanine ligase
   ATP + UDP-MurNAc + L-alanine-D-glutamate-meso-2,6-diaminoheptanedioate-D-alanine → ADP + Phosphate + H+ + UDP-N-acetylmuramoyl-L-alanyl-D-gamma-glutamyl-meso-2,6-diaminopimelate-D-alanine  (cytosol)
   Genes: PAr_S19_assembly.RAST.CDS.4053 or PAr_S19_assembly.RAST.CDS.4053_mRNA

216. UDP-N-acetylmuramoyl-L-alanyl-D-gamma-glutamyl-meso-2,6-diaminopimelate-D-alanine L,D-carboxypeptidase
   H2O + UDP-N-acetylmuramoyl-L-alanyl-D-gamma-glutamyl-meso-2,6-diaminopimelate-D-alanine ⇌ D-Alanine + UDP-N-acetylmuramoyl-L-alanyl-D-gamma-glutamyl-meso-2-6-diaminopimelate  (cytosol)
   Genes: PAr_S19_assembly.RAST.CDS.4079 or PAr_S19_assembly.RAST.CDS.4079_mRNA

217. murein D,D-carboxypeptidase (murein5p4p) (periplasm), EC 3.4.16.4
   H2O + two linked disacharide pentapeptide and tetrapeptide murein units (uncrosslinked, middle of chain) ⇌ D-Alanine + two linked disacharide tetrapeptide murein units (uncrosslinked, middle of chain)  (cytosol)
   Genes: PAr_S19_assembly.RAST.CDS.3894 or PAr_S19_assembly.RAST.CDS.3894_mRNA or PAr_S19_assembly.RAST.CDS.4075 or PAr_S19_assembly.RAST.CDS.4075_mRNA

218. murein D,D-carboxypeptidase (murein5px4p) (periplasm), EC 3.4.16.4
   H2O + two disacharide linked murein units, pentapeptide crosslinked tetrapeptide (A2pm->D-ala) (middle of chain) ⇌ D-Alanine + two disacharide linked murein units, tetrapeptide corsslinked tetrapeptide (A2pm->D-ala) (middle of chain)  (cytosol)
   Genes: PAr_S19_assembly.RAST.CDS.3894 or PAr_S19_assembly.RAST.CDS.3894_mRNA or PAr_S19_assembly.RAST.CDS.4075 or PAr_S19_assembly.RAST.CDS.4075_mRNA

219. murein D,D-endopeptidase (murein4px4p) (periplasm)
   H2O + two disacharide linked murein units, tetrapeptide corsslinked tetrapeptide (A2pm->D-ala) (middle of chain) ⇌ two linked disacharide tetrapeptide murein units (uncrosslinked, middle of chain)  (cytosol)
   Genes: (PAr_S19_assembly.RAST.CDS.3894 or PAr_S19_assembly.RAST.CDS.3894_mRNA or PAr_S19_assembly.RAST.CDS.4075 or PAr_S19_assembly.RAST.CDS.4075_mRNA) or (PAr_S19_assembly.RAST.CDS.4457 or PAr_S19_assembly.RAST.CDS.4457_mRNA)

220. N-Acetyl-D-glucosamine(anhydrous)N-Acetylmuramyl-tetrapeptide amidase
   H2O + N-Acetyl-D-glucosamine(anhydrous)N-Acetylmuramyl-tetrapeptide ⇌ L-alanine-D-glutamate-meso-2,6-diaminoheptanedioate-D-alanine + N-Acetyl-D-glucosamine(anhydrous)N-Acetylmuramic acid  (cytosol)
   Genes: (PAr_S19_assembly.RAST.CDS.1076 or PAr_S19_assembly.RAST.CDS.5561 or PAr_S19_assembly.RAST.CDS.5561_mRNA) or (PAr_S19_assembly.RAST.CDS.1076 or PAr_S19_assembly.RAST.CDS.1187 or PAr_S19_assembly.RAST.CDS.1187_mRNA or PAr_S19_assembly.RAST.CDS.4254 or PAr_S19_assembly.RAST.CDS.4254_mRNA)

221. N-Acetyl-D-glucosamine(anhydrous)N-Acetylmuramyl-tripeptide amidase
   H2O + N-Acetyl-D-glucosamine(anhydrous)N-Acetylmuramyl-tripeptide ⇌ L-alanine-D-glutamate-meso-2,6-diaminoheptanedioate + N-Acetyl-D-glucosamine(anhydrous)N-Acetylmuramic acid  (cytosol)
   Genes: (PAr_S19_assembly.RAST.CDS.1076 or PAr_S19_assembly.RAST.CDS.5561 or PAr_S19_assembly.RAST.CDS.5561_mRNA) or (PAr_S19_assembly.RAST.CDS.1076 or PAr_S19_assembly.RAST.CDS.1187 or PAr_S19_assembly.RAST.CDS.1187_mRNA or PAr_S19_assembly.RAST.CDS.4254 or PAr_S19_assembly.RAST.CDS.4254_mRNA)

222. anhydrous-N-Acetylmuramyl-tripeptide amidase
   H2O + 1,6-anhydrous-N-Acetylmuramyl-tripeptide ⇌ L-alanine-D-glutamate-meso-2,6-diaminoheptanedioate + 1,6-anhydrous-N-Acetylmuramate  (cytosol)
   Genes: (PAr_S19_assembly.RAST.CDS.1076 or PAr_S19_assembly.RAST.CDS.5561 or PAr_S19_assembly.RAST.CDS.5561_mRNA) or (PAr_S19_assembly.RAST.CDS.1076 or PAr_S19_assembly.RAST.CDS.1187 or PAr_S19_assembly.RAST.CDS.1187_mRNA or PAr_S19_assembly.RAST.CDS.4254 or PAr_S19_assembly.RAST.CDS.4254_mRNA)

223. 1,6-anhydrous-N-Acetylmuramate kinase
   H2O + ATP + 1,6-anhydrous-N-Acetylmuramate → ADP + MurNAc 6-phosphate  (cytosol)
   Genes: (PAr_S19_assembly.RAST.CDS.5894 or PAr_S19_assembly.RAST.CDS.5894_mRNA) or PAr_S19_assembly.RAST.CDS.5894

224. 3-hydroxyacyl-[acyl-carrier-protein] dehydratase (n-C4:0), EC 4.2.1.58
   (R)-3-Hydroxyacyl-[acyl-carrier protein] ⇌ H2O + But-2-enoyl-[acyl-carrier protein]  (cytosol)
   Genes: PAr_S19_assembly.RAST.CDS.2734

225. lactate oxidation, EC 1.1.2.3
   L-Lactate + Ubiquinone-8 → Pyruvate + Ubiquinol-8  (cytosol)
   Genes: (PAr_S19_assembly.RAST.CDS.2353 or PAr_S19_assembly.RAST.CDS.2353_mRNA or PAr_S19_assembly.RAST.CDS.5780 or PAr_S19_assembly.RAST.CDS.5780_mRNA) or (PAr_S19_assembly.RAST.CDS.2353 or PAr_S19_assembly.RAST.CDS.5780)

226. isopentadecanoyl-Diacylglycerol kinase, EC 2.7.1.107
   ATP + 1,2-Diisopentadecanoyl-sn-glycerol ⇌ ADP + 1,2-diisopentadecanoyl-sn-glycerol 3-phosphate  (cytosol)
   Genes: PAr_S19_assembly.RAST.CDS.615 or PAr_S19_assembly.RAST.CDS.615_mRNA

227. isopentadecanoyl-phosphatidate cytidylyltransferase, EC 2.7.7.41
   CTP + 1,2-diisopentadecanoyl-sn-glycerol 3-phosphate → PPi + H+ + CDP-1,2-diisopentadecanoylglycerol  (cytosol)
   Genes: PAr_S19_assembly.RAST.CDS.5987 or PAr_S19_assembly.RAST.CDS.5987_mRNA or PAr_S19_assembly.RAST.CDS.673 or PAr_S19_assembly.RAST.CDS.673_mRNA

228. LPS heptose kinase I (LPS core synthesis)
   ATP + heptosyl-heptosyl-kdo2-lipidA → ADP + 4 H+ + phospho-heptosyl-heptosyl-kdo2-lipidA  (cytosol)
   Genes: PAr_S19_assembly.RAST.CDS.4200 or PAr_S19_assembly.RAST.CDS.4200_mRNA

229. anteisopentadecanoyl-lipoteichoic acid synthesis (n=24), linked, N-acetylglucosamine substituted, EC 2.7.8.-
   24 UDP-N-acetylglucosamine + Anteisopentadecanoyllipoteichoic acid (n=24), linked, unsubstituted ⇌ 24 UDP + Anteisopentadecanoyllipoteichoic acid (n=24), linked, N-acetyl-D-glucosamine  (cytosol)
   Genes: PAr_S19_assembly.RAST.CDS.3413 or PAr_S19_assembly.RAST.CDS.3413_mRNA

230. diacylglycerol kinase (n-C16:0), EC 2.7.1.107
   ATP + 1,2-Diacyl-sn-glycerol dihexadecanoyl → ADP + 1,2-dihexadecanoyl-sn-glycerol 3-phosphate  (cytosol)
   Genes: PAr_S19_assembly.RAST.CDS.615 or PAr_S19_assembly.RAST.CDS.615_mRNA

231. CDP-diacylglycerol synthetase (n-C16:0), EC 2.7.7.41
   CTP + 1,2-dihexadecanoyl-sn-glycerol 3-phosphate → PPi + H+ + CDP-1,2-dihexadecanoylglycerol  (cytosol)
   Genes: PAr_S19_assembly.RAST.CDS.5987 or PAr_S19_assembly.RAST.CDS.5987_mRNA or PAr_S19_assembly.RAST.CDS.673 or PAr_S19_assembly.RAST.CDS.673_mRNA

232. 14-methyl-trans-pentadec-2-enoyl-ACP:NAD+ oxidoreductase (A-specific), EC 1.3.1.0
   NADH + H+ + 14-methyl-trans-pentadec-2-enoyl-ACP → NAD + 14-methyl-pentadecanoyl-ACP  (cytosol)
   Genes: PAr_S19_assembly.RAST.CDS.5404 or PAr_S19_assembly.RAST.CDS.5404_mRNA

233. 4-methyl-3-oxo-pentanoyl-ACP:NADP+ oxidoreductase, EC 1.1.1.0
   NADPH + H+ + 4-methyl-3-oxo-pentanoyl-ACP ⇌ NADP + 4-methyl-3-hydroxy-pentanoyl-ACP  (cytosol)
   Genes: PAr_S19_assembly.RAST.CDS.234 or PAr_S19_assembly.RAST.CDS.234_mRNA

234. 10-methyl-3-oxo-undecanoyl-ACP:NADP+ oxidoreductase, EC 1.1.1.0
   NADPH + H+ + 10-methyl-3-oxo-undecanoyl-ACP ⇌ NADP + 10-methyl-3-hydroxy-undecanoyl-ACP  (cytosol)
   Genes: PAr_S19_assembly.RAST.CDS.234 or PAr_S19_assembly.RAST.CDS.234_mRNA

235. 5-methyl-3-oxo-hexanoyl-ACP:NADP+ oxidoreductase, EC 1.1.1.0
   NADPH + H+ + 5-methyl-3-oxo-hexanoyl-ACP ⇌ NADP + 5-methyl-3-hydroxy-hexanoyl-ACP  (cytosol)
   Genes: PAr_S19_assembly.RAST.CDS.234 or PAr_S19_assembly.RAST.CDS.234_mRNA

236. 5-methyl-3-hydroxy-hexanoyl-ACP hydro-lyase, EC 4.2.1.0
   5-methyl-3-hydroxy-hexanoyl-ACP ⇌ H2O + 5-methyl-trans-hex-2-enoyl-ACP  (cytosol)
   Genes: PAr_S19_assembly.RAST.CDS.2734 or (PAr_S19_assembly.RAST.CDS.667 or PAr_S19_assembly.RAST.CDS.667_mRNA)

237. 5-methyl-trans-hex-2-enoyl-ACP:NAD+ oxidoreductase (A-specific), EC 1.3.1.0
   NADH + H+ + 5-methyl-trans-hex-2-enoyl-ACP → NAD + 5-methyl-hexanoyl-ACP  (cytosol)
   Genes: PAr_S19_assembly.RAST.CDS.5404 or PAr_S19_assembly.RAST.CDS.5404_mRNA

238. Undecaprenyl-diphospho-N-acetylmuramoyl-(N-acetylglucosamine)-, EC 6.3.1.2
   ATP + NH3 + Undecaprenyl-diphospho-N-acetylmuramoyl-(N-acetylglucosamine)-L-alanyl-D-glutamyl-L-lysyl-D-alanyl-D-alanine → ADP + Phosphate + H+ + Undecaprenyl-diphospho-N-acetylmuramoyl-(N-acetylglucosamine)-L-alanyl-D-glutaminyl-L-lysyl-D-alanyl-D-alanine  (cytosol)
   Genes: PAr_S19_assembly.RAST.CDS.2827 or PAr_S19_assembly.RAST.CDS.2827_mRNA

239. 10-methyl-trans-undec-2-enoyl-ACP:NAD+ oxidoreductase (A-specific), EC 1.3.1.0
   NADH + H+ + 10-methyl-trans-undec-2-enoyl-ACP → NAD + 10-methyl-undecanoyl-ACP  (cytosol)
   Genes: PAr_S19_assembly.RAST.CDS.5404 or PAr_S19_assembly.RAST.CDS.5404_mRNA

240. 6-methyl-trans-hept-2-enoyl-ACP:NAD+ oxidoreductase (A-specific), EC 1.3.1.0
   NADH + H+ + 6-methyl-trans-hept-2-enoyl-ACP → NAD + 6-methyl-heptanoyl-ACP  (cytosol)
   Genes: PAr_S19_assembly.RAST.CDS.5404 or PAr_S19_assembly.RAST.CDS.5404_mRNA

241. guanylate kinase (GMP:dATP)
   H+ + dATP + GMP ⇌ GDP + dADP  (cytosol)
   Genes: PAr_S19_assembly.RAST.CDS.1296 or PAr_S19_assembly.RAST.CDS.1296_mRNA

242. acyl-CoA dehydrogenase (octanoyl-CoA)
   NADH + H+ + (2E)-Octenoyl-CoA → NAD + Octanoyl-CoA  (cytosol)
   Genes: PAr_S19_assembly.RAST.CDS.6111 or PAr_S19_assembly.RAST.CDS.6111_mRNA

243. 3-hydroxyacyl-[acyl-carrier-protein] dehydratase (n-C12:1), EC 4.2.1.61
   (R)-3-hydroxy-cis-dodec-5-enoyl-[acyl-carrier protein] ⇌ H2O + trans-3-cis-5-dodecenoyl-[acyl-carrier protein]  (cytosol)
   Genes: PAr_S19_assembly.RAST.CDS.2734 or (PAr_S19_assembly.RAST.CDS.667 or PAr_S19_assembly.RAST.CDS.667_mRNA)

244. 3-hydroxyacyl-[acyl-carrier-protein] dehydratase (n-C18:1), EC 4.2.1.61
   (R)-3-hydroxy-cis-vacc-11-enoyl-[acyl-carrier protein] ⇌ H2O + trans-3-cis-11-vacceoyl-[acyl-carrier protein]  (cytosol)
   Genes: PAr_S19_assembly.RAST.CDS.2734

245. glucosyltransferase I (LPS core synthesis)
   UDP-glucose + inner core oligosaccharide lipid A ⇌ UDP + 4 H+ + glucosyl-inner core oligosaccharide lipid A  (cytosol)
   Genes: PAr_S19_assembly.RAST.CDS.4199 or PAr_S19_assembly.RAST.CDS.4199_mRNA

246. 7-methyl-3-oxo-octanoyl-ACP:NADP+ oxidoreductase, EC 1.1.1.0
   NADPH + H+ + 7-methyl-3-oxo-octanoyl-ACP ⇌ NADP + 7-methyl-3-hydroxy-octanoyl-ACP  (cytosol)
   Genes: PAr_S19_assembly.RAST.CDS.234 or PAr_S19_assembly.RAST.CDS.234_mRNA

247. 7-methyl-3-hydroxy-octanoyl-ACP hydro-lyase, EC 4.2.1.0
   7-methyl-3-hydroxy-octanoyl-ACP ⇌ H2O + 7-methyl-trans-oct-2-enoyl-ACP  (cytosol)
   Genes: PAr_S19_assembly.RAST.CDS.2734 or (PAr_S19_assembly.RAST.CDS.667 or PAr_S19_assembly.RAST.CDS.667_mRNA)

248. 7-methyl-trans-oct-2-enoyl-ACP:NAD+ oxidoreductase (A-specific), EC 1.3.1.0
   NADH + H+ + 7-methyl-trans-oct-2-enoyl-ACP → NAD + 7-methyl-octanoyl-ACP  (cytosol)
   Genes: PAr_S19_assembly.RAST.CDS.5404 or PAr_S19_assembly.RAST.CDS.5404_mRNA

249. aminopeptidase, EC 3.4.13.18
   H2O + Ala-Leu → L-Alanine + L-Leucine  (cytosol)
   Genes: (PAr_S19_assembly.RAST.CDS.680 or PAr_S19_assembly.RAST.CDS.680_mRNA) or (PAr_S19_assembly.RAST.CDS.793 or PAr_S19_assembly.RAST.CDS.793_mRNA) or (PAr_S19_assembly.RAST.CDS.2036 or PAr_S19_assembly.RAST.CDS.2036_mRNA) or (PAr_S19_assembly.RAST.CDS.5380 or PAr_S19_assembly.RAST.CDS.5380_mRNA)

250. acyl-CoA dehydrogenase (tetradecanoyl-CoA)
   NADH + H+ + (2E)-Tetradecenoyl-CoA → NAD + Myristoyl-CoA  (cytosol)
   Genes: PAr_S19_assembly.RAST.CDS.6111 or PAr_S19_assembly.RAST.CDS.6111_mRNA

251. FACOAL170(anteiso), EC 6.2.1.3
   ATP + CoA + fa12 → PPi + AMP + fa12coa  (cytosol)
   Genes: PAr_S19_assembly.RAST.CDS.2048 or PAr_S19_assembly.RAST.CDS.2048_mRNA or PAr_S19_assembly.RAST.CDS.2426 or PAr_S19_assembly.RAST.CDS.2426_mRNA or PAr_S19_assembly.RAST.CDS.2592 or PAr_S19_assembly.RAST.CDS.2592_mRNA or PAr_S19_assembly.RAST.CDS.2593 or PAr_S19_assembly.RAST.CDS.2593_mRNA or PAr_S19_assembly.RAST.CDS.2741 or PAr_S19_assembly.RAST.CDS.2741_mRNA

252. fatty-acid-CoA thioesterase (tetradecenoate)
   H2O + Tetradecenoyl-CoA → CoA + 2 H+ + tetradecenoate  (cytosol)
   Genes: PAr_S19_assembly.RAST.CDS.4124 or PAr_S19_assembly.RAST.CDS.4124_mRNA

253. 14-methyl-3-oxo-pentadecanoyl-ACP:NADP+ oxidoreductase, EC 1.1.1.0
   NADPH + H+ + 14-methyl-3-oxo-pentadecanoyl-ACP ⇌ NADP + 14-methyl-3-hydroxy-pentadecanoyl-ACP  (cytosol)
   Genes: PAr_S19_assembly.RAST.CDS.234 or PAr_S19_assembly.RAST.CDS.234_mRNA

254. 3-hydroxyacyl-[acyl-carrier-protein] dehydratase (n-C16:1), EC 4.2.1.61
   (R)-3-hydroxy-cis-palm-9-eoyl-[acyl-carrier protein] ⇌ H2O + trans-3-cis-9-palmitoleoyl-[acyl-carrier protein]  (cytosol)
   Genes: PAr_S19_assembly.RAST.CDS.2734

255. polyphosphate kinase, EC 2.7.4.1
   ATP + Phosphate → ADP + PPi  (cytosol)
   Genes: PAr_S19_assembly.RAST.CDS.1402 or PAr_S19_assembly.RAST.CDS.1402_mRNA

256. dTDP-6-deoxy-L-mannose:NADP+ 4-oxidoreductase, EC 1.1.1.133
   NADP + GDP-L-rhamnose ⇌ NADPH + H+ + GDP-4-oxo-L-rhamnose  (cytosol)
   Genes: PAr_S19_assembly.RAST.CDS.3399 or PAr_S19_assembly.RAST.CDS.3399_mRNA or PAr_S19_assembly.RAST.CDS.4004 or PAr_S19_assembly.RAST.CDS.4004_mRNA

257. 6-methyl-3-oxo-octanoyl-ACP:NADP+ oxidoreductase, EC 1.1.1.0
   NADPH + H+ + 6-methyl-3-oxo-octanoyl-ACP ⇌ NADP + 6-methyl-3-hydroxy-octanoyl-ACP  (cytosol)
   Genes: PAr_S19_assembly.RAST.CDS.234 or PAr_S19_assembly.RAST.CDS.234_mRNA

258. 6-methyl-3-hydroxy-octanoyl-ACP hydro-lyase, EC 4.2.1.0
   6-methyl-3-hydroxy-octanoyl-ACP ⇌ H2O + 6-methyl-trans-oct-2-enoyl-ACP  (cytosol)
   Genes: PAr_S19_assembly.RAST.CDS.2734

259. 6-methyl-trans-oct-2-enoyl-ACP:NAD+ oxidoreductase (A-specific), EC 1.3.1.0
   NADH + H+ + 6-methyl-trans-oct-2-enoyl-ACP → NAD + 6-methyl-octanoyl-ACP  (cytosol)
   Genes: PAr_S19_assembly.RAST.CDS.5404 or PAr_S19_assembly.RAST.CDS.5404_mRNA

260. 12-methyl-3-oxo-tetra-decanoyl-ACP:NADP+ oxidoreductase, EC 1.1.1.0
   NADPH + H+ + 12-methyl-3-oxo-tetra-decanoyl-ACP ⇌ NADP + 12-methyl-3-hydroxy-tetra-decanoyl-ACP  (cytosol)
   Genes: PAr_S19_assembly.RAST.CDS.234 or PAr_S19_assembly.RAST.CDS.234_mRNA

261. 12-methyl-3-hydroxy-tetra-decanoyl-ACP hydro-lyase, EC 4.2.1.0
   12-methyl-3-hydroxy-tetra-decanoyl-ACP ⇌ H2O + 12-methyl-trans-tetra-dec-2-enoyl-ACP  (cytosol)
   Genes: PAr_S19_assembly.RAST.CDS.2734

262. 12-methyl-trans-tetra-dec-2-enoyl-ACP:NAD+ oxidoreductase (A-specific), EC 1.3.1.0
   NADH + H+ + 12-methyl-trans-tetra-dec-2-enoyl-ACP → NAD + 12-methyl-tetra-decanoyl-ACP  (cytosol)
   Genes: PAr_S19_assembly.RAST.CDS.5404 or PAr_S19_assembly.RAST.CDS.5404_mRNA

263. isohexadecanoyl-Diacylglycerol kinase, EC 2.7.1.107
   ATP + 1,2-Diisohexadecanoyl-sn-glycerol → ADP + 1,2-diisohexadecanoyl-sn-glycerol 3-phosphate  (cytosol)
   Genes: PAr_S19_assembly.RAST.CDS.615 or PAr_S19_assembly.RAST.CDS.615_mRNA

264. isohexadecanoyl-phosphatidate cytidylyltransferase, EC 2.7.7.41
   CTP + 1,2-diisohexadecanoyl-sn-glycerol 3-phosphate → PPi + H+ + CDP-1,2-diisohexadecanoylglycerol  (cytosol)
   Genes: PAr_S19_assembly.RAST.CDS.5987 or PAr_S19_assembly.RAST.CDS.5987_mRNA or PAr_S19_assembly.RAST.CDS.673 or PAr_S19_assembly.RAST.CDS.673_mRNA

265. Lysophospholipase L2 (2-acylglycerophosphoglycerol, n-C14:1), EC 3.1.1.5
   H2O + 2-Acyl-sn-glycero-3-phosphoglycerol tetradec-7-enoyl → H+ + Glycerophosphoglycerol + tetradecenoate  (cytosol)
   Genes: PAr_S19_assembly.RAST.CDS.1470 or PAr_S19_assembly.RAST.CDS.1470_mRNA or PAr_S19_assembly.RAST.CDS.2591

266. diacylglycerol kinase (n-C18:0), EC 2.7.1.107
   ATP + 1,2-Diacyl-sn-glycerol dioctadecanoyl → ADP + 1,2-dioctadecanoyl-sn-glycerol 3-phosphate  (cytosol)
   Genes: PAr_S19_assembly.RAST.CDS.615 or PAr_S19_assembly.RAST.CDS.615_mRNA

267. 14-methyl-3-oxo-hexa-decanoyl-ACP:NADP+ oxidoreductase, EC 1.1.1.0
   NADPH + H+ + 14-methyl-3-oxo-hexa-decanoyl-ACP ⇌ NADP + 14-methyl-3-hydroxy-hexa-decanoyl-ACP  (cytosol)
   Genes: PAr_S19_assembly.RAST.CDS.234 or PAr_S19_assembly.RAST.CDS.234_mRNA

268. 14-methyl-3-hydroxy-hexa-decanoyl-ACP hydro-lyase, EC 4.2.1.0
   14-methyl-3-hydroxy-hexa-decanoyl-ACP ⇌ H2O + 14-methyl-trans-hexa-dec-2-enoyl-ACP  (cytosol)
   Genes: PAr_S19_assembly.RAST.CDS.2734 or (PAr_S19_assembly.RAST.CDS.667 or PAr_S19_assembly.RAST.CDS.667_mRNA)

269. 14-methyl-trans-hexa-dec-2-enoyl-ACP:NAD+ oxidoreductase (A-specific), EC 1.3.1.0
   NADH + H+ + 14-methyl-trans-hexa-dec-2-enoyl-ACP → NAD + 14-methyl-hexa-decanoyl-ACP  (cytosol)
   Genes: PAr_S19_assembly.RAST.CDS.5404 or PAr_S19_assembly.RAST.CDS.5404_mRNA

270. acyl-CoA dehydrogenase (hexadecanoyl-CoA)
   NADH + H+ + (2E)-Hexadecenoyl-CoA → NAD + Palmitoyl-CoA  (cytosol)
   Genes: PAr_S19_assembly.RAST.CDS.6111 or PAr_S19_assembly.RAST.CDS.6111_mRNA

271. NADH:hydrogen-peroxide oxidoreductase, EC 1.11.1.1
   NADH + H2O2 + H+ → 2 H2O + NAD  (cytosol)
   Genes: (PAr_S19_assembly.RAST.CDS.4808 or PAr_S19_assembly.RAST.CDS.4808_mRNA) and (PAr_S19_assembly.RAST.CDS.4807 or PAr_S19_assembly.RAST.CDS.4807_mRNA) and PAr_S19_assembly.RAST.CDS.4807

272. FMNH2-dependent monooxygenase (butanesulfonate), EC 1.14.14.5
   O2 + FMNH2 + butanesulfonate → H2O + FMN + H+ + Sulfite + Butanal  (cytosol)
   Genes: PAr_S19_assembly.RAST.CDS.1452 or PAr_S19_assembly.RAST.CDS.1452_mRNA or PAr_S19_assembly.RAST.CDS.3538 or PAr_S19_assembly.RAST.CDS.3538_mRNA

273. acyl-CoA dehydrogenase (decanoyl-CoA)
   NADH + H+ + (2E)-Decenoyl-CoA → NAD + Decanoyl-CoA  (cytosol)
   Genes: PAr_S19_assembly.RAST.CDS.6111 or PAr_S19_assembly.RAST.CDS.6111_mRNA

274. 1-Deoxy-D-xylulose kinase, EC 2.7.1.-
   ATP + 1-Deoxy-D-xylulose → ADP + H+ + 1-deoxy-D-xylulose5-phosphate  (cytosol)
   Genes: PAr_S19_assembly.RAST.CDS.3608 or PAr_S19_assembly.RAST.CDS.3608_mRNA

275. 11-methyl-3-oxo-dodecanoyl-ACP:NADP+ oxidoreductase, EC 1.1.1.0
   NADPH + H+ + 11-methyl-3-oxo-dodecanoyl-ACP ⇌ NADP + 11-methyl-3-hydroxy-dodecanoyl-ACP  (cytosol)
   Genes: PAr_S19_assembly.RAST.CDS.234 or PAr_S19_assembly.RAST.CDS.234_mRNA

276. 11-methyl-3-hydroxy-dodecanoyl-ACP hydro-lyase, EC 4.2.1.0
   11-methyl-3-hydroxy-dodecanoyl-ACP ⇌ H2O + 11-methyl-trans-dodec-2-enoyl-ACP  (cytosol)
   Genes: PAr_S19_assembly.RAST.CDS.2734 or (PAr_S19_assembly.RAST.CDS.667 or PAr_S19_assembly.RAST.CDS.667_mRNA)

277. 11-methyl-trans-dodec-2-enoyl-ACP:NAD+ oxidoreductase (A-specific), EC 1.3.1.0
   NADH + H+ + 11-methyl-trans-dodec-2-enoyl-ACP → NAD + 11-methyl-dodecanoyl-ACP  (cytosol)
   Genes: PAr_S19_assembly.RAST.CDS.5404 or PAr_S19_assembly.RAST.CDS.5404_mRNA

278. 15-methyl-3-oxo-hexa-decanoyl-ACP:NADP+ oxidoreductase, EC 1.1.1.0
   NADPH + H+ + 15-methyl-3-oxo-hexa-decanoyl-ACP ⇌ NADP + 15-methyl-3-hydroxy-hexa-decanoyl-ACP  (cytosol)
   Genes: PAr_S19_assembly.RAST.CDS.234 or PAr_S19_assembly.RAST.CDS.234_mRNA

279. 15-methyl-3-hydroxy-hexa-decanoyl-ACP hydro-lyase, EC 4.2.1.0
   15-methyl-3-hydroxy-hexa-decanoyl-ACP ⇌ H2O + 15-methyl-trans-hexa-dec-2-enoyl-ACP  (cytosol)
   Genes: PAr_S19_assembly.RAST.CDS.2734 or (PAr_S19_assembly.RAST.CDS.667 or PAr_S19_assembly.RAST.CDS.667_mRNA)

280. 15-methyl-trans-hexa-dec-2-enoyl-ACP:NAD+ oxidoreductase (A-specific), EC 1.3.1.0
   NADH + H+ + 15-methyl-trans-hexa-dec-2-enoyl-ACP → NAD + 15-methyl-hexa-decanoyl-ACP  (cytosol)
   Genes: PAr_S19_assembly.RAST.CDS.5404 or PAr_S19_assembly.RAST.CDS.5404_mRNA

281. isoheptadecanoyl-Diacylglycerol kinase, EC 2.7.1.107
   ATP + 1,2-Diisoheptadecanoyl-sn-glycerol ⇌ ADP + 1,2-diisoheptadecanoyl-sn-glycerol 3-phosphate  (cytosol)
   Genes: PAr_S19_assembly.RAST.CDS.615 or PAr_S19_assembly.RAST.CDS.615_mRNA

282. isoheptadecanoyl-phosphatidate cytidylyltransferase, EC 2.7.7.41
   CTP + 1,2-diisoheptadecanoyl-sn-glycerol 3-phosphate → PPi + H+ + CDP-1,2-diisoheptadecanoylglycerol  (cytosol)
   Genes: PAr_S19_assembly.RAST.CDS.5987 or PAr_S19_assembly.RAST.CDS.5987_mRNA or PAr_S19_assembly.RAST.CDS.673 or PAr_S19_assembly.RAST.CDS.673_mRNA

283. 3-hydroxyacyl-[acyl-carrier-protein] dehydratase (n-C18:0), EC 4.2.1.61
   R-3-Hydroxyoctadecanoyl-acyl-carrierprotein- ⇌ H2O + trans-octadec-2-enoyl-[acyl-carrier protein]  (cytosol)
   Genes: PAr_S19_assembly.RAST.CDS.667 or PAr_S19_assembly.RAST.CDS.667_mRNA

284. enoyl-[acyl-carrier-protein] reductase (NADH) (n-C18:0), EC 1.3.1.9
   NADH + H+ + trans-octadec-2-enoyl-[acyl-carrier protein] ⇌ NAD + Octadecanoyl-ACP  (cytosol)
   Genes: PAr_S19_assembly.RAST.CDS.5404 or PAr_S19_assembly.RAST.CDS.5404_mRNA

285. 3-Oxooctodecanoyl-ACP:malonyl-[acyl-carrier-protein] C-acyltransferase (decarboxylating), EC 2.3.1.0
   hexadecanoyl-acp + Malonyl-acyl-carrierprotein- → CO2 + ACP + 3-Oxooctodecanoyl-ACP  (cytosol)
   Genes: (PAr_S19_assembly.RAST.CDS.2733 or PAr_S19_assembly.RAST.CDS.2733_mRNA) or (PAr_S19_assembly.RAST.CDS.3315 or PAr_S19_assembly.RAST.CDS.3315_mRNA or PAr_S19_assembly.RAST.CDS.3419 or PAr_S19_assembly.RAST.CDS.3419_mRNA) or PAr_S19_assembly.RAST.CDS.4148 or PAr_S19_assembly.RAST.CDS.4163

286. 3-Hydroxyoctodecanoyl-ACP:NADP+ oxidoreductase, EC 1.1.1.0
   NADPH + H+ + 3-Oxooctodecanoyl-ACP ⇌ NADP + 3-Hydroxyoctodecanoyl-ACP  (cytosol)
   Genes: (PAr_S19_assembly.RAST.CDS.234 or PAr_S19_assembly.RAST.CDS.234_mRNA) or PAr_S19_assembly.RAST.CDS.3313

287. trans-Octodec-2-enoyl-ACP hydro-lyase, EC 4.2.1.0
   3-Hydroxyoctodecanoyl-ACP ⇌ H2O + trans-Octodec-2-enoyl-ACP  (cytosol)
   Genes: PAr_S19_assembly.RAST.CDS.667 or PAr_S19_assembly.RAST.CDS.667_mRNA

288. trans-Octodec-2-enoyl-ACP:NAD+ oxidoreductase (A-specific), EC 1.3.1.0
   NADH + H+ + trans-Octodec-2-enoyl-ACP → NAD + Octodecanoyl-ACP  (cytosol)
   Genes: PAr_S19_assembly.RAST.CDS.5404 or PAr_S19_assembly.RAST.CDS.5404_mRNA

289. stearyl-ACP:[acyl-carrier-protein] transferase, EC 2.3.1.3
   CoA + H+ + Octodecanoyl-ACP → strcoa + ACP  (cytosol)
   Genes: unknown gene